Treponema_bryantii_NK4A124_[TrebryNK4A124_FD]-draft (thh32/MiMiC2): L-phenylalanine biosynthesis III (cytosolic, plants)
Organism: Treponema bryantii NK4A124
4 reactions and 1 gene.

1. L-arogenate:2-oxoglutarate aminotransferase, EC 2.6.1.57
   Oxaloacetate + Pretyrosine <=> L-Aspartate + Prephenate  (cytosol)
   Genes: scaffold00004_81710_80571

2. L-Phenylalanine:2-oxoglutarate aminotransferase, EC 2.6.1.1, 2.6.1.57, 2.6.1.27
   2-Oxoglutarate + L-Phenylalanine <=> L-Glutamate + Phenylpyruvate  (cytosol)
   Genes: scaffold00004_81710_80571

3. L-Tyrosine:2-oxoglutarate aminotransferase, EC 2.6.1.1
   2-Oxoglutarate + L-Tyrosine <=> L-Glutamate + p-hydroxyphenylpyruvate  (cytosol)
   Genes: scaffold00004_81710_80571

4. 2-keto-4-methylthiobutyrate transamination, EC 2.6.1.57
   L-Glutamate + 4-methylthio 2-oxobutyrate <=> 2-Oxoglutarate + L-Methionine  (cytosol)
   Genes: scaffold00004_81710_80571